A KEGG organism pathway
Organism: Bacillus velezensis FZB42 (Prokaryotes > Bacteria > Bacilli > Bacillus)
Projected from a reference pathway through KEGG orthologs, so not all of it need apply to this organism.

## Reaction sequence 1
Step 1: Phosphatidate => CDP-diacylglycerol. CTP + Phosphatidate <=> Diphosphate + CDP-diacylglycerol (R01799, EC 2.7.7.41). Catalysed by phosphatidate cytidylyltransferase: RBAM_016380.
Step 2: CDP-diacylglycerol => Phosphatidylserine. CDP-diacylglycerol + L-Serine <=> CMP + Phosphatidylserine (R01800, EC 2.7.8.8). Catalysed by CDP-diacylglycerol---serine O-phosphatidyltransferase: pssA (RBAM_002700).
Step 3: Phosphatidylserine => Phosphatidylethanolamine. Phosphatidylserine <=> Phosphatidylethanolamine + CO2 (R02055, EC 4.1.1.65). Catalysed by phosphatidylserine decarboxylase: RBAM_002720.

## Further reactions
1,2-Diacyl-sn-glycerol => Phosphatidate. ATP + 1,2-Diacyl-sn-glycerol <=> ADP + Phosphatidate (R02240, EC 2.7.1.107). Catalysed by diacylglycerol kinase (ATP): RBAM_007120.
sn-Glycero-3-phosphocholine => sn-Glycerol 3-phosphate + Choline. sn-Glycero-3-phosphocholine + H2O <=> Choline + sn-Glycerol 3-phosphate (R01030, EC 3.1.4.46). Catalysed by glycerophosphoryl diester phosphodiesterase: RBAM_002600, RBAM_009850, RBAM_022460, RBAM_027510.
sn-Glycerol 3-phosphate <=> Glycerone phosphate. sn-Glycerol 3-phosphate + NAD+ <=> Glycerone phosphate + NADH + H+ (R00842, EC 1.1.1.94). Catalysed by glycerol-3-phosphate dehydrogenase (NAD(P)+): RBAM_020990.
1-Acyl-sn-glycerol 3-phosphate => Phosphatidate. Phosphatidate + CoA <=> 1-Acyl-sn-glycerol 3-phosphate + Acyl-CoA (R02241, EC 2.3.1.51). Catalysed by 1-acyl-sn-glycerol-3-phosphate acyltransferase: RBAM_009770, RBAM_019950.
Glycerone phosphate => sn-Glycerol 1-phosphate. sn-Glycerol 1-phosphate + NAD+ <=> Glycerone phosphate + NADH + H+ (R05679, EC 1.1.1.261). Catalysed by glycerol-1-phosphate dehydrogenase [NAD(P)+]: RBAM_025820.
sn-Glycerol 1-phosphate => Heptaprenylglyceryl phosphate. sn-Glycerol 1-phosphate + all-trans-Heptaprenyl diphosphate <=> Heptaprenylglyceryl phosphate + Diphosphate (R12699, EC 2.5.1.-). Catalysed by heptaprenylglyceryl phosphate synthase: RBAM_007000.
Heptaprenylglycerol => Diacetylheptaprenylglycerol. Heptaprenylglycerol + 2 Acetyl-CoA <=> Diacetylheptaprenylglycerol + 2 CoA (R12701, EC 2.3.1.-). Catalysed by heptaprenylglycerol acetyltransferase: RBAM_032160.
Glycerone phosphate => sn-Glycerol 1-phosphate. sn-Glycerol 1-phosphate + NADP+ <=> Glycerone phosphate + NADPH + H+ (R05680, EC 1.1.1.261). Catalysed by glycerol-1-phosphate dehydrogenase [NAD(P)+]: RBAM_025820.
sn-Glycerol 3-phosphate <=> Glycerone phosphate. sn-Glycerol 3-phosphate + NADP+ <=> Glycerone phosphate + NADPH + H+ (R00844, EC 1.1.1.94). Catalysed by glycerol-3-phosphate dehydrogenase (NAD(P)+): RBAM_020990.
sn-Glycerol 3-phosphate <=> Glycerone phosphate. sn-Glycerol 3-phosphate + FAD <=> Glycerone phosphate + FADH2 (R00848, EC 1.1.5.3). Catalysed by glycerol-3-phosphate dehydrogenase: RBAM_009560.
sn-Glycerol 3-phosphate => CDP-glycerol. CTP + sn-Glycerol 3-phosphate <=> Diphosphate + CDP-glycerol (R00856, EC 2.7.7.39). Catalysed by glycerol-3-phosphate cytidylyltransferase: tagD (RBAM_032870).
sn-Glycerol 3-phosphate => 1-Acyl-sn-glycerol 3-phosphate. Acyl phosphate + sn-Glycerol 3-phosphate <=> 1-Acyl-sn-glycerol 3-phosphate + Orthophosphate (R12241, EC 2.3.1.275). Catalysed by acyl phosphate:glycerol-3-phosphate acyltransferase: plsY (RBAM_017880).
sn-Glycero-3-phosphoethanolamine => Ethanolamine + sn-Glycerol 3-phosphate. sn-Glycero-3-phosphoethanolamine + H2O <=> Ethanolamine + sn-Glycerol 3-phosphate (R01470, EC 3.1.4.46). Catalysed by glycerophosphoryl diester phosphodiesterase: RBAM_002600, RBAM_009850, RBAM_022460, RBAM_027510.
CDP-diacylglycerol => Phosphatidylglycerophosphate. CDP-diacylglycerol + sn-Glycerol 3-phosphate <=> CMP + Phosphatidylglycerophosphate (R01801, EC 2.7.8.5). Catalysed by CDP-diacylglycerol---glycerol-3-phosphate 3-phosphatidyltransferase: pgsA (RBAM_016760).
Phosphatidylglycerophosphate => Phosphatidylglycerol. Phosphatidylglycerophosphate + H2O <=> Phosphatidylglycerol + Orthophosphate (R02029, EC 3.1.3.27). Catalysed by phosphatidylglycerophosphatase: RBAM_023980.
Phosphatidylglycerol => Cardiolipin. 2 Phosphatidylglycerol <=> Cardiolipin + Glycerol (R07390, EC 2.7.8.-). Catalysed by cardiolipin synthase A/B: cls (RBAM_033770), cls (RBAM_034340), cls (RBAM_034380).

## Other genes on the map
RBAM_027530: alpha/beta hydrolase [K01048; EC 3.1.1.5]

Name of this pathway: Glycerophospholipid metabolism - Bacillus velezensis FZB42
KEGG pathway bay00564
Class: Metabolism > Lipid metabolism

## Modules complete in this genome
Phosphatidylethanolamine (PE) biosynthesis, PA => PS => PE (M00093)
